UMP biosynthesis I in an organism or community that the file does not name
Subsystem of Muricauda_eckloniae (AuReMe/HoloInteract), a genome-scale metabolic model of an organism or community that the file does not name. It holds 6 reactions and 11 genes.
The model file names no subsystems; reactions are grouped by the subsystem or pathway that their identifiers have in BiGG, VMH, KEGG or MetaCyc, so a group may be only a fragment of its pathway.

1. Carbon-dioxide:L-glutamine amido-ligase (ADP-forming,
   2 ATP + L-glutamine + hydrogencarbonate + H2O → L-glutamate + carbamoyl phosphate + 2 ADP + phosphate + 2 H+  (cytosol)
   Genes: (BSI__Clin_U_DA1__k141_137024_393) or (BSI__Clin_U_DA1__k141_194361_352) or (BSI__Clin_U_DA1__k141_194361_109) or (BSI__Clin_U_DA1__k141_17063_167)

2. Carbamoyl-phosphate:L-aspartate carbamoyltransferase
   L-aspartate + carbamoyl phosphate → H+ + N-carbamoyl-L-aspartate + phosphate  (cytosol)
   Genes: BSI__Clin_U_DA1__k141_156287_58

3. (S)-Dihydroorotate amidohydrolase
   H+ + N-carbamoyl-L-aspartate → (S)-dihydroorotate + H2O  (cytosol)
   Genes: (BSI__Clin_U_DA1__k141_60529_125) or (BSI__Clin_U_DA1__k141_17063_14) or (BSI__Clin_U_DA1__k141_60529_510)

4. dihydoorotic acid dehydrogenase (quinone8)
   an electron-transfer quinone + (S)-dihydroorotate → an electron-transfer quinol + orotate  (cytosol)
   Genes: BSI__Clin_U_DA1__k141_137024_103

5. Orotidine-5'-phosphate:pyrophosphate phosphoribosyltransferase
   5-phospho-α-D-ribose 1-diphosphate + orotate → orotidine 5'-phosphate + diphosphate  (cytosol)
   Genes: BSI__Clin_U_DA1__k141_33122_50

6. Orotidine-5'-phosphate carboxy-lyase
   H+ + orotidine 5'-phosphate → CO2 + UMP  (cytosol)
   Genes: (BSI__Clin_U_DA1__k141_33122_50) or (BSI__Clin_U_DA1__k141_137024_50)

Genes: BSI__Clin_U_DA1__k141_33122_50, BSI__Clin_U_DA1__k141_137024_393, BSI__Clin_U_DA1__k141_194361_352, BSI__Clin_U_DA1__k141_194361_109, BSI__Clin_U_DA1__k141_17063_167, BSI__Clin_U_DA1__k141_137024_103, BSI__Clin_U_DA1__k141_60529_125, BSI__Clin_U_DA1__k141_17063_14, BSI__Clin_U_DA1__k141_60529_510, BSI__Clin_U_DA1__k141_156287_58, BSI__Clin_U_DA1__k141_137024_50